One subsystem of Path2Models BMID000000141300, a genome-scale metabolic model of Cronobacter sakazakii (strain ATCC BAA-894): 1 reaction and 1 gene.
The model assigns no subsystems; reactions are grouped by the KEGG pathway of their KEGG reaction, so a group may be only a fragment of its pathway. Arrows are two-way because the pipeline did not curate directions.

reaction | equation | compartment | EC | gene rule | PMID
Acetyl-CoA:acetyl-CoA C-acetyltransferase | CoA + acetoacetyl-CoA(4-) ⇌ 2 acetyl-CoA(4-) | intracellular | 2.3.1.16, 2.3.1.9 | ESA_00447 | -

Subsystem: Synthesis and degradation of ketone bodies